Cardiolipin Biosynthesis CL(i-13:0/18:2(9Z,11Z)/i-18:0/i-12:0) (SMP0055160, PW056068)

Organism: Homo sapiens
Category: Disease

Summary:
Cardiolipin (CL) is an important component of the inner mitochondrial membrane where it constitutes about 20% of the total lipid composition. It is essential for the optimal function of numerous enzymes that are involved in mitochondrial energy metabolism. (Wikipedia) Cardiolipin biosynthesis occurs mainly in the mitochondria, but there also exists an alternative synthesis route for CDP-diacylglycerol that takes place in the endoplasmic reticulum. This second route may supplement this pathway. All membrane-localized enzymes are coloured dark green in the image. First, dihydroxyacetone phosphate (or glycerone phosphate) from glycolysis is used by the cytosolic enzyme glycerol-3-phosphate dehydrogenase [NAD(+)] to synthesize sn-glycerol 3-phosphate. Second, the mitochondrial outer membrane enzyme glycerol-3-phosphate acyltransferase esterifies an acyl-group to the sn-1 position of sn-glycerol 3-phosphate to form 1-acyl-sn-glycerol 3-phosphate (lysophosphatidic acid or LPA). Third, the enzyme 1-acyl-sn-glycerol-3-phosphate acyltransferase converts LPA into phosphatidic acid (PA or 1,2-diacyl-sn-glycerol 3-phosphate) by esterifying an acyl-group to the sn-2 position of the glycerol backbone. PA is then transferred to the inner mitochondrial membrane to continue cardiolipin synthesis. Fourth, magnesium-dependent phosphatidate cytidylyltransferase catalyzes the conversion of PA into CDP-diacylglycerol. Fifth, CDP-diacylglycerol--glycerol-3-phosphate 3-phosphatidyltransferase synthesizes phosphatidylglycerophosphate (PGP). Sixth, phosphatidylglycerophosphatase and protein-tyrosine phosphatase dephosphorylates PGP to form phosphatidylglycerol (PG). Last, cardiolipin synthase catalyzes the synthesis of cardiolipin by transferring a phosphatidyl group from a second CDP-diacylglycerol to PG. It requires a divalent metal cation cofactor. Newly synthesized cardiolipins undergo remodeling, a process carried out by the enzyme tafazzin. A mutated tafazzin gene disrupts this post-synthetic remodeling and causes Barth syndrome (BTHS), an X-linked human disease (PMID: 16973164). BTHS patients seem to lack acyl specificity and consequently, many potential cardiolipin species can exist (PMID: 16226238).

Steps:
1. NADH + Dihydroxyacetone phosphate + Hydrogen Ion => NAD + Glycerol 3-phosphate; catalyst: Glycerol-3-phosphate dehydrogenase [NAD(+)], cytoplasmic (GPD1)
2. Isotridecanoyl-CoA + Glycerol 3-phosphate => Coenzyme A + LPA(i-13:0/0:0); catalyst: Glycerol-3-phosphate acyltransferase 1, mitochondrial (GPAM)
3. LPA(i-13:0/0:0) + (9Z,11Z)-Octadecadienoyl-CoA => PA(i-13:0/18:2(9Z,11Z)) + Coenzyme A; catalyst: 1-acyl-sn-glycerol-3-phosphate acyltransferase epsilon (AGPAT5)
4. PA(i-13:0/18:2(9Z,11Z)) + Cytidine triphosphate => CDP-DG(i-13:0/18:2(9Z,11Z)) + Pyrophosphate; catalyst: Phosphatidate cytidylyltransferase 2 (CDS2); EC 2.7.7.41
5. CDP-DG(i-13:0/18:2(9Z,11Z)) + Glycerol 3-phosphate => Cytidine monophosphate + PGP(i-13:0/18:2(9Z,11Z)); catalyst: CDP-diacylglycerol--glycerol-3-phosphate 3-phosphatidyltransferase, mitochondrial (PGS1); EC 2.7.8.5
6. Water + PGP(i-13:0/18:2(9Z,11Z)) => PG(i-13:0/18:2(9Z,11Z)) + Phosphate; catalyst: Phosphatidylglycerophosphatase and protein-tyrosine phosphatase 1 (PTPMT1)
7. CDP-DG(i-18:0/i-12:0) + PG(i-13:0/18:2(9Z,11Z)) => Cytidine monophosphate + CL(i-13:0/18:2(9Z,11Z)/i-18:0/i-12:0); catalyst: Cardiolipin synthase (CRLS1)

Linked pathways:
Glycolysis via Dihydroxyacetone phosphate

Proteins:
Phosphatidate cytidylyltransferase 2 (CDS2, O95674); Cardiolipin synthase (CRLS1, Q9UJA2); CDP-diacylglycerol--glycerol-3-phosphate 3-phosphatidyltransferase, mitochondrial (PGS1, Q32NB8); Glycerol-3-phosphate acyltransferase 1, mitochondrial (GPAM, Q9HCL2); Glycerol-3-phosphate dehydrogenase [NAD(+)], cytoplasmic (GPD1, P21695); Phosphatidylglycerophosphatase and protein-tyrosine phosphatase 1 (PTPMT1, Q8WUK0); 1-acyl-sn-glycerol-3-phosphate acyltransferase epsilon (AGPAT5, Q9NUQ2)

Metabolites:
(9Z,11Z)-Octadecadienoyl-CoA; CDP-DG(i-13:0/18:2(9Z,11Z)); CDP-DG(i-18:0/i-12:0); CL(i-13:0/18:2(9Z,11Z)/i-18:0/i-12:0); Coenzyme A; Cytidine monophosphate; Cytidine triphosphate; Dihydroxyacetone phosphate; Glycerol 3-phosphate; Hydrogen Ion; Isotridecanoyl-CoA; LPA(i-13:0/0:0); NAD; NADH; PA(i-13:0/18:2(9Z,11Z)); PG(i-13:0/18:2(9Z,11Z)); PGP(i-13:0/18:2(9Z,11Z)); Phosphate; Pyrophosphate; Water

References:
PMID 16678169, PMID 21173190, PMID 22409430, PMID 18238778, PMID 16460752, PMID 24549054, PMID 7772607, PMID 14702039, PMID 17974005